One subsystem of 1241616.6 (emmamglass/PATHGENN), a genome-scale metabolic model of Staphylococcus aureus subsp. aureus DSM 20231: 9 reactions and 16 genes.
The model file names no subsystems; reactions are grouped by the subsystem or pathway that their identifiers have in BiGG, VMH, KEGG or MetaCyc, so a group may be only a fragment of its pathway.
Identifiers like sau:SA1962 are KEGG genes, often of other species, which seem to stand in for this genome's matching genes.

1. Protein-N(pai)-phosphohistidine:sugar N(pai)-phosphotransferase, EC 2.7.1.69
   D-Mannitol + Protein N-pros-phosphohistidine <-> 1-O-phosphonato-D-mannitol + Protein histidine  (cytosol)
   Genes: sau:SA1962 or dat:HRM2_08670 or sau:SA1960

2. Protein-N(pai)-phosphohistidine:sugar N(pai)-phosphotransferase, EC 2.7.1.69
   D-Fructose + Protein N-pros-phosphohistidine <-> D-fructose-1-phosphate + Protein histidine  (cytosol)
   Genes: sao:SAOUHSC_02975 or sax:USA300HOU_0723

3. D-Fructose 1-phosphate D-glyceraldehyde-3-phosphate-lyase, EC 4.1.2.13
   D-fructose-1-phosphate <-> Glycerone-phosphate + D-Glyceraldehyde  (cytosol)
   Genes: sau:SA1927 or sac:SACOL2622

4. Fructose-1-Phosphate Kinase, EC 2.7.1.56
   ATP + D-fructose-1-phosphate <-> ADP + H+ + D-fructose-1,6-bisphosphate  (cytosol)
   Genes: sam:MW0661

5. D-Mannitol-1-Phosphate:Nad+ 5-Oxidoreductase, EC 1.1.1.140
   D-mannitol-1-phosphate + NAD <-> NADH + H+ + 6-O-phosphonato-beta-D-fructofuranose  (cytosol)
   Genes: sao:SAOUHSC_02403

6. D-mannose-6-phosphate aldose-ketose-isomerase, EC 5.3.1.8
   D-mannose-6-phosphate <-> 6-O-phosphonato-beta-D-fructofuranose  (cytosol)
   Genes: sau:SA1945 or sau:SA2435

7. ATP:D-fructose 6-phosphotransferase, EC 2.7.1.1, 2.7.1.4
   ATP + D-Fructose <-> ADP + H+ + 6-O-phosphonato-beta-D-fructofuranose  (cytosol)
   Genes: sau:SA1845

8. D-Glucitol:NAD+ 2-oxidoreductase, EC 1.1.1.124, 1.1.1.138, 1.1.1.14
   Sorbitol + NAD <-> NADH + H+ + D-Fructose  (cytosol)
   Genes: sac:SACOL0235 or sam:MW0224

9. D-Allose-6-Phosphate Aldose-Ketose-Isomerase, EC 5.3.1.-
   D-Allose 6-phosphate <-> Allulose 6-phosphate  (cytosol)
   Genes: pcay:FRD00_24375 or tmt:Tmath_0186

Genes: sao:SAOUHSC_02975, sax:USA300HOU_0723, sau:SA1962, dat:HRM2_08670, sau:SA1960, sao:SAOUHSC_02403, sac:SACOL0235, sam:MW0224, sau:SA1927, sac:SACOL2622, pcay:FRD00_24375, tmt:Tmath_0186, sau:SA1945, sau:SA2435, sau:SA1845, sam:MW0661

Subsystem: Fructose and mannose metabolism